A KEGG organism pathway
Organism: Brucella abortus BDW (Prokaryotes > Bacteria > Alphaproteobacteria > Brucella)
Genes are placed on KEGG's reference pathway by orthology. The organism may not use every step.

[Reactions]
3-Hydroxyanthranilate => Cinnavalininate. 2 3-Hydroxyanthranilate + 4 Oxygen <=> Cinnavalininate + 2 Superoxide + 2 Hydrogen peroxide + 2 H+ (R02670, EC 1.11.1.6). Catalysed by catalase: katA (DK48_2993).
Indole-3-acetaldehyde => Indole-3-acetate. Indole-3-acetaldehyde + NAD+ + H2O <=> Indole-3-acetate + NADH + H+ (R02678, EC 1.2.1.3). Catalysed by aldehyde dehydrogenase (NAD+): DK48_1910, aldA (DK48_2148), DK48_2877.
(Indol-3-yl)acetamide => Indole-3-acetate. (Indol-3-yl)acetamide + H2O <=> Indole-3-acetate + Ammonia (R03096, EC 3.5.1.4). Catalysed by amidase: DK48_2597, DK48_2793.
2-Oxoadipate => Glutaryl-CoA. 2-Oxoadipate + CoA + NAD+ <=> Glutaryl-CoA + CO2 + NADH + H+ (R01933, EC 1.2.1.-). Catalysed by dihydrolipoyl dehydrogenase: lpdA (DK48_258), lpdA (DK48_3119), lpdA (DK48_987); 2-oxoglutarate dehydrogenase E2 component (dihydrolipoamide succinyltransferase): sucB (DK48_254).
Glutaryl-CoA => Crotonoyl-CoA. Glutaryl-CoA + Electron-transferring flavoprotein <=> Crotonoyl-CoA + Reduced electron-transferring flavoprotein + CO2 (R02488, EC 1.3.8.6). Catalysed by glutaryl-CoA dehydrogenase: DK48_1027.
Crotonoyl-CoA => (S)-3-Hydroxybutanoyl-CoA. (S)-3-Hydroxybutanoyl-CoA <=> Crotonoyl-CoA + H2O (R03026, EC 4.2.1.17). Catalysed by enoyl-CoA hydratase: DK48_2808, DK48_4; 3-hydroxyacyl-CoA dehydrogenase / enoyl-CoA hydratase / 3-hydroxybutyryl-CoA epimerase: DK48_2260.
(S)-3-Hydroxybutanoyl-CoA => Acetoacetyl-CoA. (S)-3-Hydroxybutanoyl-CoA + NAD+ <=> Acetoacetyl-CoA + NADH + H+ (R01975, EC 1.1.1.35). Catalysed by 3-hydroxyacyl-CoA dehydrogenase / enoyl-CoA hydratase / 3-hydroxybutyryl-CoA epimerase: DK48_2260.
Acetoacetyl-CoA => Acetyl-CoA. 2 Acetyl-CoA <=> CoA + Acetoacetyl-CoA (R00238, EC 2.3.1.9). Catalysed by acetyl-CoA C-acetyltransferase: DK48_2261, DK48_3048, phbA (DK48_393).
5-Hydroxyindoleacetaldehyde => 5-Hydroxyindoleacetate. 5-Hydroxyindoleacetaldehyde + NAD+ + H2O <=> 5-Hydroxyindoleacetate + H+ + NADH (R04903, EC 1.2.1.3). Catalysed by aldehyde dehydrogenase (NAD+): DK48_1910, aldA, DK48_2877.

The pathway described above: Tryptophan metabolism - Brucella abortus BDW
KEGG pathway babb00380
Class: Metabolism > Amino acid metabolism
